One subsystem of TBepi2754_SEED_model (joshamilton/Hamilton_acI_2017), a genome-scale metabolic model of an organism or community that the file does not name: 3 reactions and 3 genes.
The model file names no subsystems; reactions are grouped by the subsystem or pathway that their identifiers have in BiGG, VMH, KEGG or MetaCyc, so a group may be only a fragment of its pathway.

1. (S)-4-Amino-5-oxopentanoate 4,5-aminomutase, EC 5.4.3.8
   5-Aminolevulinate ⇌ L-Glutamate1-semialdehyde  (cytosol_0)
   Genes: TBepi2754_CDS_2596

2. Heme O synthase, EC 2.5.1.-
   Heme + H2O + Farnesyldiphosphate ⇌ PPi + hemeO  (cytosol_0)
   Genes: TBepi2754_CDS_2539

3. Coproporphyrinogen:oxygen oxidoreductase(decarboxylating), EC 1.3.3.3
   2 H+ + CoproporphyrinogenIII + O2 ⇌ 2 H2O + 2 CO2 + ProtoporphyrinogenIX  (cytosol_0)
   Genes: TBepi2754_CDS_2268

Subsystem: Porphyrin and chlorophyll metabolism